EMBL GEMs Gottschalkia acidurici 9a: Phosphate and sulfur
Organism: Gottschalkia acidurici 9a
3 reactions.
The model file names no subsystems; reactions are grouped by the subsystem or pathway that their identifiers have in BiGG, VMH, KEGG or MetaCyc, so a group may be only a fragment of its pathway.

reaction | equation | compartment | EC | gene rule | PMID
FmnRD dependent monooxygenase  methanesulfonate | Methanesulfonate + O2 + Flavin mononucleotide reduced -> Formaldehyde + FMN + H+ + H2O + Sulfite | cytosol | - | - | -
FMN dependent monooxygenase  hexanesulfonate | O2 + Flavin mononucleotide reduced + Hexanesulfonate -> FMN + H+ + H2O + Sulfite + Hexanal | cytosol | - | - | -
FMN dependent monooxygenase  taurine | O2 + Taurine + Flavin mononucleotide reduced -> FMN + H+ + H2O + Sulfite + Aminoacetaldehyde | cytosol | - | - | -